Organism: Homo sapiens

Gene Ontology:
Molecular function: phosphatidate cytidylyltransferase activity

References:
PMID 14702039, PMID 15489334, PMID 19690332, PMID 18691976, PMID 19369195, PMID 17081983, PMID 18088087, PMID 11780052, PMID 18318008, PMID 9889000, PMID 9806839

Protein: Phosphatidate cytidylyltransferase 2 (gene CDS2, UniProt O95674, HMDBP00746, locus 20p13); also called CDP-DAG synthase 2, CDP-DG synthase 2, CDP-diacylglycerol synthase 2, CDP-diglyceride pyrophosphorylase 2, CDP-diglyceride synthase 2, CDS 2, CTP:phosphatidate cytidylyltransferase 2 (part 91 of 91)